One subsystem of Path2Models BMID000000140468, a genome-scale metabolic model of Shigella sonnei (strain Ss046): 2 reactions and 2 genes.
The model assigns no subsystems; reactions are grouped by the KEGG pathway of their KEGG reaction, so a group may be only a fragment of its pathway. Arrows are two-way because the pipeline did not curate directions.

- H2O + 4-Fluoromuconolactone <=> 2 H(+) + maleylacetate + fluoride in the intracellular. 4-fluoromuconolactone lactonohydrolase (EC 3.1.1.45), encoded by SSON_3144 or SSON_4005. KEGG R08121.
- H2O + 5-Fluoromuconolactone <=> 2 H(+) + maleylacetate + fluoride in the intracellular. 5-fluoromuconolactone lactonohydrolase (EC 3.1.1.45), encoded by SSON_3144 or SSON_4005. KEGG R08120.

Genes: SSON_3144, SSON_4005

Subsystem: Fluorobenzoate degradation